One subsystem of KBase model GCF_000400955.1, a genome-scale metabolic model of Spiroplasma syrphidicola EA-1: 5 reactions and 1 gene.
The model file names no subsystems; reactions are grouped by the subsystem or pathway that their identifiers have in BiGG, VMH, KEGG or MetaCyc, so a group may be only a fragment of its pathway.

1. ATP:D-glucose 6-phosphotransferase, EC 2.7.1.1, 2.7.1.2
   ATP + D-Glucose <-> ADP + H+ + D-glucose-6-phosphate  (cytosol)
   Genes: SSYRP_RS00490

2. dTTP:alpha-D-glucose-1-phosphate thymidylyltransferase, EC 2.7.7.24
   Glucose-1-phosphate + TTP -> PPi + dTDPglucose  (cytosol)

3. dTDPglucose 4,6-hydro-lyase, EC 4.2.1.46
   dTDPglucose -> H2O + dTDP-4-oxo-6-deoxy-D-glucose  (cytosol)

4. dTDP-4-dehydro-6-deoxy-D-glucose 3,5-epimerase, EC 5.1.3.13
   dTDP-4-oxo-6-deoxy-D-glucose -> dTDP-4-oxo-L-rhamnose  (cytosol)

5. dTDP-6-deoxy-L-mannose:NADP+ 4-oxidoreductase, EC 1.1.1.133
   NADPH + H+ + dTDP-4-oxo-L-rhamnose -> NADP + dTDP-rhamnose  (cytosol)

Subsystem: Streptomycin biosynthesis